Metabolic pathways - Paraburkholderia fungorum (part 11 of 11)
KEGG pathway bfn01100
Organism: Paraburkholderia fungorum (Prokaryotes > Bacteria > Betaproteobacteria > Paraburkholderia)
The steps and any description are KEGG's general ones. This genome's genes are matched to them by orthology.

Further reactions
- 4-Trimethylammoniobutanal <=> 4-Trimethylammoniobutanoate. 4-Trimethylammoniobutanal + NAD+ + H2O <=> 4-Trimethylammoniobutanoate + NADH + H+ (R03283, EC 1.2.1.3). Catalysed by aldehyde dehydrogenase (NAD+): OI25_126, OI25_215, OI25_4473, OI25_4566, OI25_4758, OI25_5053, OI25_657, OI25_7349.
- 3-Hydroxyphenylacetate <=> 3,4-Dihydroxyphenylacetate. 3-Hydroxyphenylacetate + Oxygen + NADH + H+ <=> 3,4-Dihydroxyphenylacetate + NAD+ + H2O (R03299, EC 1.14.14.9). Catalysed by flavin reductase (NADH): hpaC.
- 2-Carboxy-2,5-dihydro-5-oxofuran-2-acetate <=> 3-Carboxy-cis,cis-muconate (R03307, EC 5.5.1.2). Catalysed by 3-carboxy-cis,cis-muconate cycloisomerase: pcaB (OI25_6337).
- 3-Carboxy-cis,cis-muconate <=> 3,4-Dihydroxybenzoate. 3,4-Dihydroxybenzoate + Oxygen <=> 3-Carboxy-cis,cis-muconate (R01631, EC 1.13.11.3). Catalysed by protocatechuate 3,4-dioxygenase, alpha subunit: pcaG (OI25_5221); protocatechuate 3,4-dioxygenase, beta subunit: pcaH (OI25_5220).
- 2-Carboxy-2,5-dihydro-5-oxofuran-2-acetate <=> 2-Oxo-2,3-dihydrofuran-5-acetate. 2-Carboxy-2,5-dihydro-5-oxofuran-2-acetate <=> 2-Oxo-2,3-dihydrofuran-5-acetate + CO2 (R03470, EC 4.1.1.44). Catalysed by 4-carboxymuconolactone decarboxylase: OI25_3365, OI25_5809, pcaC (OI25_6339), OI25_6906.
- 2',3'-Cyclic AMP <=> 3'-AMP. 2',3'-Cyclic AMP + H2O <=> 3'-AMP (R03537, EC 3.1.4.16). Catalysed by 2',3'-cyclic-nucleotide 2'-phosphodiesterase / 3'-nucleotidase: OI25_6432.
- 3'-AMP <=> Adenosine. 3'-AMP + H2O <=> Adenosine + Orthophosphate (R01562, EC 3.1.3.6). Catalysed by 2',3'-cyclic-nucleotide 2'-phosphodiesterase / 3'-nucleotidase: OI25_6432; 5'/3'-nucleotidase: surE.
- 2',3'-Cyclic UMP <=> 3'-UMP. 2',3'-Cyclic UMP + H2O <=> 3'-UMP (R03538, EC 3.1.4.16). Catalysed by 2',3'-cyclic-nucleotide 2'-phosphodiesterase / 3'-nucleotidase: OI25_6432.
- 3'-UMP <=> Uridine. 3'-UMP + H2O <=> Uridine + Orthophosphate (R01877, EC 3.1.3.6). Catalysed by 2',3'-cyclic-nucleotide 2'-phosphodiesterase / 3'-nucleotidase: OI25_6432; 5'/3'-nucleotidase: surE.
- Carbamate <=> Carbamoyl phosphate. ATP + Carbamate <=> ADP + Carbamoyl phosphate (R01395, EC 6.3.5.5). Catalysed by carbamoyl-phosphate synthase large subunit: carB; carbamoyl-phosphate synthase small subunit: carA.
- L-Selenocysteine <=> L-Alanine + Hydrogen selenide. L-Selenocysteine + Reduced acceptor <=> Hydrogen selenide + L-Alanine + Acceptor (R03599, EC 4.4.1.16). Catalysed by cysteine desulfurase / selenocysteine lyase: sufS (OI25_102).
- Hydrogen selenide <=> Selenophosphoric acid. ATP + Hydrogen selenide + H2O <=> AMP + Selenophosphoric acid + Orthophosphate (R03595, EC 2.7.9.3). Catalysed by selenide, water dikinase: selD (OI25_5122).
- Selenophosphoric acid <=> L-Selenocysteinyl-tRNA(Sec). L-Seryl-tRNA(Sec) + Selenophosphoric acid <=> L-Selenocysteinyl-tRNA(Sec) + Orthophosphate (R08219, EC 2.9.1.1). Catalysed by L-seryl-tRNA(Ser) seleniumtransferase: selA (OI25_5115).
- Glutaminyl-tRNA <=> L-Glutamine. ATP + L-Glutamine + tRNA(Gln) <=> AMP + Diphosphate + Glutaminyl-tRNA (R03652, EC 6.1.1.18). Catalysed by glutaminyl-tRNA synthetase: glnS (OI25_2595).
- 2-Dehydro-3-deoxy-L-fuconate <=> L-Fuconate. L-Fuconate <=> 2-Dehydro-3-deoxy-L-fuconate + H2O (R03688, EC 4.2.1.68). Catalysed by L-fuconate dehydratase: OI25_4691.
- Aminoacetone <=> Methylglyoxal. Aminoacetone + H2O + Oxygen <=> Methylglyoxal + Ammonia + Hydrogen peroxide (R02529, EC 1.4.3.21). Catalysed by primary-amine oxidase: OI25_3600.
- Phylloquinone <=> Phylloquinol. Phylloquinone + NADH + H+ <=> Phylloquinol + NAD+ (R03816, EC 1.6.5.2). Catalysed by NAD(P)H dehydrogenase (quinone): OI25_3064, OI25_6574; NAD(P)H dehydrogenase (quinone): OI25_1723, wrbA; NAD(P)H dehydrogenase (quinone): OI25_5670, OI25_5959.
- Glutaminyl-tRNA <=> L-Glutamyl-tRNA(Gln). Glutaminyl-tRNA + L-Glutamate + Orthophosphate + ADP <=> L-Glutamyl-tRNA(Gln) + L-Glutamine + ATP + H2O (R03905, EC 6.3.5.7). Catalysed by aspartyl-tRNA(Asn)/glutamyl-tRNA(Gln) amidotransferase subunit A: gatA (OI25_1367), OI25_2386; aspartyl-tRNA(Asn)/glutamyl-tRNA(Gln) amidotransferase subunit B: gatB (OI25_1366); aspartyl-tRNA(Asn)/glutamyl-tRNA(Gln) amidotransferase subunit C: gatC (OI25_1368).
- 2',3'-Cyclic CMP <=> 3'-CMP. 2',3'-Cyclic CMP + H2O <=> 3'-CMP (R03929, EC 3.1.4.16). Catalysed by 2',3'-cyclic-nucleotide 2'-phosphodiesterase / 3'-nucleotidase: OI25_6432.
- 3'-CMP <=> Cytidine. 3'-CMP + H2O <=> Cytidine + Orthophosphate (R02370, EC 3.1.3.6). Catalysed by 2',3'-cyclic-nucleotide 2'-phosphodiesterase / 3'-nucleotidase: OI25_6432; 5'/3'-nucleotidase: surE.
- 3-Hydroxyisovaleryl-CoA <=> 3-Methylcrotonyl-CoA. 3-Hydroxyisovaleryl-CoA <=> 3-Methylcrotonyl-CoA + H2O (R04137, EC 4.2.1.17). Catalysed by enoyl-CoA hydratase: OI25_1926.
- 2-Aminoethylphosphonate <=> Phosphonoacetaldehyde. 2-Aminoethylphosphonate + Pyruvate <=> Phosphonoacetaldehyde + L-Alanine (R04152, EC 2.6.1.37). Catalysed by 2-aminoethylphosphonate-pyruvate transaminase: phnW (OI25_3688), phnW (OI25_4334), phnW (OI25_4866).
- (2S,3S)-3-Hydroxy-2-methylbutanoyl-CoA <=> 2-Methylbut-2-enoyl-CoA. (2S,3S)-3-Hydroxy-2-methylbutanoyl-CoA <=> 2-Methylbut-2-enoyl-CoA + H2O (R04204, EC 4.2.1.17). Catalysed by enoyl-CoA hydratase: OI25_1926.
- 2-Methylbut-2-enoyl-CoA <=> (S)-2-Methylbutanoyl-CoA. (S)-2-Methylbutanoyl-CoA + Acceptor <=> 2-Methylbut-2-enoyl-CoA + Reduced acceptor (R03172, EC 1.3.8.1, 1.3.8.7). Catalysed by butyryl-CoA dehydrogenase: OI25_1240; acyl-CoA dehydrogenase: OI25_3218, OI25_3813, OI25_3853, OI25_3893, OI25_3906, OI25_4047, OI25_409, OI25_4258, OI25_7325, OI25_7335, OI25_7420.
- 2-Pyrone-4,6-dicarboxylate <=> (1E)-4-Oxobut-1-ene-1,2,4-tricarboxylate. 2-Pyrone-4,6-dicarboxylate + H2O <=> (1E)-4-Oxobut-1-ene-1,2,4-tricarboxylate (R04277, EC 3.1.1.57). Catalysed by 2-pyrone-4,6-dicarboxylate lactonase: OI25_113.
- O-1-Alk-1-enyl-2-acyl-sn-glycero-3-phosphoethanolamine <=> 1-Alkenyl-2-acylglycerol. O-1-Alk-1-enyl-2-acyl-sn-glycero-3-phosphoethanolamine + H2O <=> 1-Alkenyl-2-acylglycerol + Ethanolamine phosphate (R07381, EC 3.1.4.3). Catalysed by phospholipase C: OI25_2117, OI25_2703, OI25_4064, OI25_5542, OI25_5818, OI25_7737.
- 4-Carboxy-4-hydroxy-2-oxoadipate <=> (1E)-4-Oxobut-1-ene-1,2,4-tricarboxylate. 4-Carboxy-4-hydroxy-2-oxoadipate <=> (1E)-4-Oxobut-1-ene-1,2,4-tricarboxylate + H2O (R04478, EC 4.2.1.83). Catalysed by 4-oxalmesaconate hydratase: OI25_4783.
- 3-(3-Hydroxyphenyl)propanoic acid <=> 3-(2,3-Dihydroxyphenyl)propanoate. 3-(3-Hydroxyphenyl)propanoic acid + Oxygen + NADH + H+ <=> 3-(2,3-Dihydroxyphenyl)propanoate + H2O + NAD+ (R06786, EC 1.14.13.127). Catalysed by 3-(3-hydroxy-phenyl)propionate hydroxylase: OI25_6133, OI25_6980.
- Phenylpropanoate <=> cis-3-(Carboxy-ethyl)-3,5-cyclo-hexadiene-1,2-diol. Phenylpropanoate + Oxygen + NADH + H+ <=> cis-3-(Carboxy-ethyl)-3,5-cyclo-hexadiene-1,2-diol + NAD+ (R06782, EC 1.14.12.19). Catalysed by 3-phenylpropionate/trans-cinnamate dioxygenase ferredoxin reductase component: thcD, OI25_5519; 3-phenylpropionate/trans-cinnamate dioxygenase ferredoxin component: OI25_4844, OI25_5507.
- 5-Hydroxyindoleacetaldehyde <=> 5-Hydroxyindoleacetate. 5-Hydroxyindoleacetaldehyde + NAD+ + H2O <=> 5-Hydroxyindoleacetate + H+ + NADH (R04903, EC 1.2.1.3). Catalysed by aldehyde dehydrogenase (NAD+): OI25_126, OI25_215, OI25_4473, OI25_4566, OI25_4758, OI25_5053, OI25_657, OI25_7349.
- L-Selenocystathionine <=> Selenohomocysteine. L-Selenocystathionine + H2O <=> Selenohomocysteine + Ammonia + Pyruvate (R04941, EC 4.4.1.13). Catalysed by cysteine-S-conjugate beta-lyase: metC.
- Selenohomocysteine <=> L-Selenomethionine. Selenohomocysteine + 5-Methyltetrahydropteroyltri-L-glutamate <=> L-Selenomethionine + Tetrahydropteroyltri-L-glutamate (R09365, EC 2.1.1.13, 2.1.1.14). Catalysed by 5-methyltetrahydrofolate--homocysteine methyltransferase: OI25_1225, metH; 5-methyltetrahydropteroyltriglutamate--homocysteine methyltransferase: metE.
- L-Selenomethionine <=> Selenomethionyl-tRNA(Met). ATP + L-Selenomethionine + tRNA(Met) <=> AMP + Diphosphate + Selenomethionyl-tRNA(Met) (R04773, EC 6.1.1.10). Catalysed by methionyl-tRNA synthetase: metG (OI25_713).
- 2',3'-Cyclic GMP <=> Guanosine 3'-phosphate. 2',3'-Cyclic GMP + H2O <=> Guanosine 3'-phosphate (R05135, EC 3.1.4.16). Catalysed by 2',3'-cyclic-nucleotide 2'-phosphodiesterase / 3'-nucleotidase: OI25_6432.
- Guanosine 3'-phosphate <=> Guanosine. Guanosine 3'-phosphate + H2O <=> Guanosine + Orthophosphate (R02148, EC 3.1.3.6). Catalysed by 2',3'-cyclic-nucleotide 2'-phosphodiesterase / 3'-nucleotidase: OI25_6432; 5'/3'-nucleotidase: surE.
- Ethanol <=> Acetaldehyde. Ethanol + 2 Ferricytochrome c <=> 2 Ferrocytochrome c + Acetaldehyde + 2 H+ (R05198, EC 1.1.2.8). Catalysed by alcohol dehydrogenase (cytochrome c): OI25_3470.
- trans-3-Chloroacrylic acid <=> trans-3-Chloroallyl aldehyde. trans-3-Chloroallyl aldehyde + H2O <=> trans-3-Chloroacrylic acid + 2 H+ (R05237, EC 1.2.1.3). Catalysed by aldehyde dehydrogenase (NAD+): OI25_126, OI25_215, OI25_4473, OI25_4566, OI25_4758, OI25_5053, OI25_657, OI25_7349.
- trans-3-Chloroallyl aldehyde <=> trans-3-Chloro-2-propene-1-ol. trans-3-Chloro-2-propene-1-ol + NAD+ <=> trans-3-Chloroallyl aldehyde + NADH + H+ (R05233, EC 1.1.1.1). Catalysed by alcohol dehydrogenase: OI25_4518; S-(hydroxymethyl)glutathione dehydrogenase / alcohol dehydrogenase: OI25_2165; alcohol dehydrogenase, propanol-preferring: OI25_3482.
- cis-3-Chloroacrylic acid <=> cis-3-Chloroallyl aldehyde. cis-3-Chloroallyl aldehyde + H2O <=> cis-3-Chloroacrylic acid + 2 H+ (R05238, EC 1.2.1.3). Catalysed by aldehyde dehydrogenase (NAD+): OI25_126, OI25_215, OI25_4473, OI25_4566, OI25_4758, OI25_5053, OI25_657, OI25_7349.
- cis-3-Chloroallyl aldehyde <=> cis-3-Chloro-2-propene-1-ol. cis-3-Chloro-2-propene-1-ol + NAD+ <=> cis-3-Chloroallyl aldehyde + NADH + H+ (R05234, EC 1.1.1.1). Catalysed by alcohol dehydrogenase: OI25_4518; S-(hydroxymethyl)glutathione dehydrogenase / alcohol dehydrogenase: OI25_2165; alcohol dehydrogenase, propanol-preferring: OI25_3482.
- Chloroacetic acid <=> Chloroacetaldehyde. Chloroacetaldehyde + NAD+ + H2O <=> Chloroacetic acid + NADH + H+ (R05286, EC 1.2.1.3). Catalysed by aldehyde dehydrogenase (NAD+): OI25_126, OI25_215, OI25_4473, OI25_4566, OI25_4758, OI25_5053, OI25_657, OI25_7349.
- Chloroacetaldehyde <=> 2-Chloroethanol. 2-Chloroethanol + 2 Ferricytochrome c <=> Chloroacetaldehyde + 2 Ferrocytochrome c + 2 H+ (R05285, EC 1.1.2.8). Catalysed by alcohol dehydrogenase (cytochrome c): OI25_3470.
- Chloroacetic acid <=> Glycolate. Chloroacetic acid + H2O <=> Glycolate + Hydrochloric acid (R05287, EC 3.8.1.2, 3.8.1.3). Catalysed by 2-haloacid dehalogenase: OI25_1892, dehII (OI25_3110), dehII (OI25_4757), dehII (OI25_6821); haloacetate dehalogenase: OI25_1257, OI25_5712.
- 2-Chloromaleylacetate <=> 2-Maleylacetate. 2-Chloromaleylacetate + NADH <=> 2-Maleylacetate + NAD+ + Cl- (R05355, EC 1.3.1.32). Catalysed by maleylacetate reductase: OI25_125.
- Fluorene <=> Fluoren-9-ol. Fluorene + Oxygen + NADH + H+ <=> Fluoren-9-ol + NAD+ + H2O (R05422, EC 1.14.12.12). Catalysed by naphthalene 1,2-dioxygenase ferredoxin component: ndoA; naphthalene 1,2-dioxygenase subunit alpha: ndoB; naphthalene 1,2-dioxygenase ferredoxin reductase component: ndoR.
- cis-2-Chloro-4-carboxymethylenebut-2-en-1,4-olide <=> 2-Chloromaleylacetate. cis-2-Chloro-4-carboxymethylenebut-2-en-1,4-olide + H2O <=> 2-Chloromaleylacetate (R05511, EC 3.1.1.45). Catalysed by carboxymethylenebutenolidase: OI25_1307, OI25_5243, OI25_5785, OI25_6285.
- Biuret <=> Urea-1-carboxylate. Biuret + H2O <=> Urea-1-carboxylate + Ammonia (R05563, EC 3.5.1.84). Catalysed by biuret amidohydrolase: OI25_7099.
- D-Arabitol <=> D-Xylulose. D-Arabitol + NAD+ <=> D-Xylulose + NADH + H+ (R05604, EC 1.1.1.11). Catalysed by D-arabinitol 4-dehydrogenase: OI25_2178.
- D-Galactarate <=> 5-Dehydro-4-deoxy-D-glucarate. D-Galactarate <=> 5-Dehydro-4-deoxy-D-glucarate + H2O (R05608, EC 4.2.1.42). Catalysed by galactarate dehydratase: garD (OI25_4246).
- Cobalt-precorrin 3 <=> Cobalt-precorrin 4. Cobalt-precorrin 3 + S-Adenosyl-L-methionine <=> Cobalt-precorrin 4 + S-Adenosyl-L-homocysteine (R05809, EC 2.1.1.131). Catalysed by cobalt-precorrin 5A hydrolase / cobalt-factor III methyltransferase / precorrin-3B C17-methyltransferase: cobJ.
- L-Allothreonine <=> Glycine. L-Allothreonine <=> Glycine + Acetaldehyde (R06171, EC 4.1.2.48). Catalysed by threonine aldolase: OI25_2602, OI25_6497.
- (R,R)-Tartaric acid <=> 2-Hydroxy-3-oxosuccinate. (R,R)-Tartaric acid + NAD+ <=> 2-Hydroxy-3-oxosuccinate + NADH + H+ (R06180, EC 1.1.1.93). Catalysed by tartrate dehydrogenase/decarboxylase / D-malate dehydrogenase: OI25_4036, OI25_4773.
- Anthracene <=> Anthracene-cis-1,2-dihydrodiol. Anthracene + Oxygen + NADH + H+ <=> Anthracene-cis-1,2-dihydrodiol + NAD+ (R07704, EC 1.14.12.12). Catalysed by naphthalene 1,2-dioxygenase ferredoxin component: ndoA; naphthalene 1,2-dioxygenase subunit alpha: ndoB; naphthalene 1,2-dioxygenase ferredoxin reductase component: ndoR.
- 4-Fluorocatechol <=> 3-Fluoro-cis,cis-muconate. 4-Fluorocatechol + Oxygen <=> 3-Fluoro-cis,cis-muconate (R08115, EC 1.13.11.1). Catalysed by catechol 1,2-dioxygenase: catA.
- 3-Fluoro-cis,cis-muconate <=> 4-Fluoromuconolactone (R08116, EC 5.5.1.1). Catalysed by muconate cycloisomerase: OI25_3700.
- 4-Fluoromuconolactone <=> 2-Maleylacetate. 4-Fluoromuconolactone + H2O <=> 2-Maleylacetate + Hydrofluoric acid (R08121, EC 3.1.1.45). Catalysed by carboxymethylenebutenolidase: OI25_1307, OI25_5243, OI25_5785, OI25_6285.
- FADH2 <=> FAD. FADH2 + NAD+ <=> FAD + NADH + H+ (R09748, EC 1.5.1.36). Catalysed by flavin reductase (NADH): hpaC.
- Reduced riboflavin <=> Riboflavin. Reduced riboflavin + NAD+ <=> Riboflavin + NADH + H+ (R09750, EC 1.5.1.36). Catalysed by flavin reductase (NADH): hpaC.
- 1D-chiro-Inositol <=> 1-Keto-D-chiro-inositol. 1D-chiro-Inositol + NAD+ <=> 1-Keto-D-chiro-inositol + NADH + H+ (R09951, EC 1.1.1.369). Catalysed by myo-inositol 2-dehydrogenase / D-chiro-inositol 1-dehydrogenase: iolG, OI25_2619.
- Linamarin <=> Acetone cyanohydrin. Linamarin + H2O <=> Acetone cyanohydrin + beta-D-Glucose (R10040, EC 3.2.1.21). Catalysed by beta-glucosidase: OI25_4501.
- Furfural <=> 2-Furoate. Furfural + H2O + Oxygen <=> 2-Furoate + Hydrogen peroxide (R10212). Catalysed by 5-(hydroxymethyl)furfural/furfural oxidase: OI25_3193, OI25_5052.
- 2-Furoate <=> 2-Furoyl-CoA. ATP + 2-Furoate + CoA <=> AMP + Diphosphate + 2-Furoyl-CoA (R02986, EC 6.2.1.31). Catalysed by 2-furoate---CoA ligase: OI25_3191.
- 2-Furoyl-CoA <=> S-(5-Hydroxy-2-furoyl)-CoA. 2-Furoyl-CoA + Acceptor + H2O <=> S-(5-Hydroxy-2-furoyl)-CoA + Reduced acceptor (R02987, EC 1.3.99.8). Catalysed by 2-furoyl-CoA dehydrogenase large subunit: OI25_3188; 2-furoyl-CoA dehydrogenase FAD binding subunit: OI25_3189; 2-furoyl-CoA dehydrogenase 2Fe-2S iron sulfur subunit: OI25_3190.
- 2-Oxoglutaryl-CoA <=> 2-Oxoglutarate. 2-Oxoglutaryl-CoA + H2O <=> 2-Oxoglutarate + CoA (R10210). Catalysed by 2-oxoglutaroyl-CoA hydrolase: OI25_3192.
- 2-Dehydro-3-deoxy-L-fuconate <=> 2,4-Diketo-3-deoxy-L-fuconate. 2-Dehydro-3-deoxy-L-fuconate + NAD+ <=> 2,4-Diketo-3-deoxy-L-fuconate + NADH + H+ (R10690, EC 1.1.1.434). Catalysed by 2-dehydro-3-deoxy-L-fuconate 4-dehydrogenase: OI25_5366.
- Propan-2-ol <=> Acetone. Propan-2-ol + NAD+ <=> Acetone + NADH + H+ (R10703, EC 1.1.1.-). Catalysed by alcohol dehydrogenase: OI25_3505.
- L-Rhamnose <=> L-Rhamnono-1,4-lactone. L-Rhamnose + NADP+ <=> L-Rhamnono-1,4-lactone + NADPH + H+ (R10788, EC 1.1.1.377, 1.1.1.378). Catalysed by L-rhamnose 1-dehydrogenase: OI25_6825.
- L-Allothreonine <=> L-2-Amino-3-oxobutanoic acid. L-Allothreonine + NADP+ <=> L-2-Amino-3-oxobutanoic acid + NADPH + H+ (R10851, EC 1.1.1.381). Catalysed by 3-hydroxy acid dehydrogenase / malonic semialdehyde reductase: OI25_935.
- (S)-2-Aminobutanoate <=> 2-Oxobutanoate. (S)-2-Aminobutanoate + 2-Oxoglutarate <=> 2-Oxobutanoate + L-Glutamate (R10991, EC 2.6.1.42). Catalysed by branched-chain amino acid aminotransferase: ilvE.
- (S)-2-Aminobutanoate <=> gamma-L-Glutamyl-L-2-aminobutyrate. ATP + L-Glutamate + (S)-2-Aminobutanoate <=> ADP + Orthophosphate + gamma-L-Glutamyl-L-2-aminobutyrate (R10993, EC 6.3.2.2). Catalysed by glutamate---cysteine ligase: gshA.
- gamma-L-Glutamyl-L-2-aminobutyrate <=> Ophthalmate. ATP + gamma-L-Glutamyl-L-2-aminobutyrate + Glycine <=> ADP + Orthophosphate + Ophthalmate (R10994, EC 6.3.2.3). Catalysed by glutathione synthase: gshB.
- L-Rhamnose <=> L-Rhamnono-1,4-lactone. L-Rhamnose + NAD+ <=> L-Rhamnono-1,4-lactone + NADH + H+ (R10995, EC 1.1.1.378). Catalysed by L-rhamnose 1-dehydrogenase: OI25_6825.
- Oxamate <=> Oxalate. Oxamate + H2O <=> Oxalate + Ammonia (R11617, EC 3.5.1.126). Catalysed by oxamate amidohydrolase: OI25_3988, OI25_5013.
- H. pylori KDO2-lipid IVA <=> Stearoyl-KDO2-lipid IVA. Octadecanoyl-[acyl-carrier protein] + H. pylori KDO2-lipid IVA <=> Stearoyl-KDO2-lipid IVA + Acyl-carrier protein (R12193, EC 2.3.1.-). Catalysed by Kdo2-lipid IVA lauroyltransferase/acyltransferase: OI25_1345, OI25_3261.
- Acyl-[acyl-carrier protein] <=> Acyl phosphate. Acyl-[acyl-carrier protein] + Orthophosphate <=> Acyl phosphate + Acyl-carrier protein (R12240, EC 2.3.1.274). Catalysed by phosphate acyltransferase: plsX (OI25_2508).
- Daidzin <=> Daidzein. Daidzin + H2O <=> Daidzein + beta-D-Glucose (R13051, EC 3.2.1.21). Catalysed by beta-glucosidase: OI25_4501.
- Triuret <=> 1-Carboxybiuret. Triuret + H2O <=> 1-Carboxybiuret + Ammonia (R13636, EC 3.5.2.-). Catalysed by triuret hydrolase: OI25_7097.
- D-Cysteate <=> Pyruvate. D-Cysteate + H2O <=> Pyruvate + HSO3- + Ammonia (R13759). Catalysed by L-cysteate sulfo-lyase: OI25_8251.
- Acyl-[acyl-carrier protein] + Malonyl-[acyl-carrier protein] <=> 3-Oxoacyl-[acyl-carrier protein] + CO2 + Acyl-carrier protein (R02768, EC 2.3.1.179, 2.3.1.41). Catalysed by 3-oxoacyl-[acyl-carrier-protein] synthase I: OI25_2371, OI25_2375; 3-oxoacyl-[acyl-carrier-protein] synthase II: OI25_2374, fabF.

Other genes on the map
- OI25_7893: cytochrome C and Quinol oxidase polypeptide I family protein [K00404; EC 7.1.1.9]
- OI25_7894: cytochrome c family protein [K00405]
- petA (OI25_1864): ubiquinol-cytochrome c reductase, iron-sulfur subunit [K00411; EC 7.1.1.8]
- petA (OI25_7986): ubiquinol-cytochrome c reductase, iron-sulfur subunit [K00411; EC 7.1.1.8]
- petA (OI25_8240): ubiquinol-cytochrome c reductase, iron-sulfur subunit [K00411; EC 7.1.1.8]
- OI25_1865: hypothetical protein [K00412]
- OI25_1866: cytochrome C1 family protein [K00413]
- OI25_1138: cyd operon protein YbgT [K00424; EC 7.1.1.7]
- OI25_3290: cyd operon protein YbgT [K00424; EC 7.1.1.7]
- OI25_2269: fatty acid desaturase family protein [K00507; EC 1.14.19.1]
- OI25_4583: nuclear transport factor 2 domain protein [K01822; EC 5.3.3.1]
- atpB (OI25_1541): ATP synthase F0, A subunit [K02108]
- atpB (OI25_7479): ATP synthase F0, A subunit [K02108]
- atpF (OI25_1543): ATP synthase F0, B subunit [K02109]
- OI25_7477: ATP synthase delta (OSCP) subunit [K02109]
- atpE (OI25_1542): ATP synthase F0, C subunit [K02110]
- atpE (OI25_7478): ATP synthase F0, C subunit [K02110]
- atpA (OI25_1545): ATP synthase F1, alpha subunit [K02111; EC 7.1.2.2, 7.2.2.1]
- OI25_7476: ATP synthase alpha/beta family, beta-barrel domain protein [K02111; EC 7.1.2.2, 7.2.2.1]
- atpD (OI25_1547): ATP synthase F1, beta subunit [K02112; EC 7.1.2.2, 7.2.2.1]
- atpD (OI25_6845): ATP synthase F1, beta subunit [K02112; EC 7.1.2.2, 7.2.2.1]
- atpD (OI25_7483): ATP synthase F1, beta subunit [K02112; EC 7.1.2.2, 7.2.2.1]
- atpH (OI25_1544): ATP synthase F1, delta subunit [K02113]
- atpC (OI25_1548): ATP synthase F1, epsilon subunit [K02114]
- OI25_7482: ATP synthase, Delta/Epsilon chain, beta-sandwich domain protein [K02114]
- atpG (OI25_1546): ATP synthase F1, gamma subunit [K02115]
- OI25_7473: ATP synthase family protein [K02115]
- OI25_1156: cytochrome c oxidase assembly CtaG/Cox11 family protein [K02258]
- ctaD (OI25_1157): cytochrome c oxidase, subunit I [K02274; EC 7.1.1.9]
- ctaD (OI25_4870): cytochrome c oxidase, subunit I [K02274; EC 7.1.1.9]
- OI25_7495: cytochrome C and Quinol oxidase polypeptide I family protein [K02274; EC 7.1.1.9]
- ctaD (OI25_7883): cytochrome c oxidase, subunit I [K02274; EC 7.1.1.9]
- ctaD (OI25_7900): cytochrome c oxidase, subunit I [K02274; EC 7.1.1.9]
- coxB (OI25_1158): cytochrome c oxidase, subunit II [K02275; EC 7.1.1.9]
- coxB (OI25_4871): cytochrome c oxidase, subunit II [K02275; EC 7.1.1.9]
- OI25_7494: cytochrome C oxidase subunit II, periplasmic domain protein [K02275; EC 7.1.1.9]
- OI25_1154: cytochrome c oxidase subunit III family protein [K02276; EC 7.1.1.9]
- OI25_4869: cytochrome c oxidase subunit III family protein [K02276; EC 7.1.1.9]
- cyoC (OI25_4069): cytochrome o ubiquinol oxidase subunit 3 [K02299]
- cyoC (OI25_5598): cytochrome o ubiquinol oxidase subunit 3 [K02299]
- cyoC (OI25_7929): cytochrome o ubiquinol oxidase subunit 3 [K02299]
- cyoD (OI25_4068): cytochrome o ubiquinol oxidase subunit IV [K02300]
- cyoD (OI25_5599): cytochrome o ubiquinol oxidase subunit IV [K02300]
- OI25_7930: prokaryotic Cytochrome C oxidase subunit IV family protein [K02300]
- OI25_6618: rbsD / FucU transport family protein [K02431; EC 5.1.3.29]
- OI25_6871: 2Fe-2S iron-sulfur cluster binding domain protein [K02639]
- waaC (OI25_672): lipopolysaccharide heptosyltransferase I [K02841; EC 2.4.99.23]
- waaC (OI25_794): lipopolysaccharide heptosyltransferase I [K02841; EC 2.4.99.23]
- waaF (OI25_2136): lipopolysaccharide heptosyltransferase II [K02843; EC 2.4.99.24]
- OI25_504: O-antigen ligase [K02847; EC 2.4.99.26]
- OI25_1940: penicillin binding transpeptidase domain protein [K03587; EC 3.4.16.4]
- OI25_4540: penicillin binding transpeptidase domain protein [K03587; EC 3.4.16.4]
- OI25_7700: penicillin binding transpeptidase domain protein [K03587; EC 3.4.16.4]
- mtgA (OI25_2000): monofunctional biosynthetic peptidoglycan transglycosylase [K03814; EC 2.4.99.28]
- OI25_220: pyridine nucleotide-disulfide oxidoreductase family protein [K03885; EC 1.6.5.9]
- OI25_5244: pyridine nucleotide-disulfide oxidoreductase family protein [K03885; EC 1.6.5.9]
- OI25_6793: pyridine nucleotide-disulfide oxidoreductase family protein [K03885; EC 1.6.5.9]
- OI25_1805: penicillin-binding, 1A family protein [K05366; EC 2.4.99.28, 3.4.16.4]
- OI25_3260: penicillin-binding, 1A family protein [K05366; EC 2.4.99.28, 3.4.16.4]
- OI25_3617: penicillin binding transpeptidase domain protein [K05366; EC 2.4.99.28, 3.4.16.4]
- mrdA (OI25_1372): penicillin-binding protein 2 [K05515; EC 3.4.16.4]
- OI25_1204: D-alanyl-D-alanine carboxypeptidase family protein [K07258; EC 3.4.16.4]
- dacB (OI25_2150): D-alanyl-D-alanine carboxypeptidase/D-alanyl-D-alanine-endopeptidase [K07259; EC 3.4.16.4, 3.4.21.-]
- OI25_1291: cytochrome c family protein [K08738]
- OI25_3480: cytochrome c family protein [K08738]
- cyt (OI25_743): cytochrome c-552 [K08738]
- cyc (OI25_8217): cytochrome c iso-1/iso-2 domain protein [K08738]
- OI25_6233: FAD-NAD(P)-binding family protein [K10531; EC 1.14.13.195, 1.14.13.196]
- OI25_1265: N-acylglucosamine 2-epimerase family protein [K29027; EC 5.3.1.7]

Modules complete in this genome
- Valine/isoleucine biosynthesis, pyruvate => valine / 2-oxobutanoate => isoleucine (M00019)
- Serine biosynthesis, glycerate-3P => serine (M00020)
- Shikimate pathway, phosphoenolpyruvate + erythrose-4P => chorismate (M00022)
- Tryptophan biosynthesis, chorismate => tryptophan (M00023)
- Phenylalanine biosynthesis, chorismate => phenylpyruvate => phenylalanine (M00024)
- Tyrosine biosynthesis, chorismate => HPP => tyrosine (M00025)
- Tetrahydrofolate biosynthesis, GTP => THF (M00126)
- Histidine biosynthesis, PRPP => histidine (M00026)
- Ornithine biosynthesis, glutamate => ornithine (M00028)
- Pyrimidine degradation, uracil => beta-alanine, thymine => 3-aminoisobutanoate (M00046)
- De novo purine biosynthesis, PRPP + glutamine => IMP (M00048)
- Adenine ribonucleotide biosynthesis, IMP => ADP,ATP (M00049)
- Guanine ribonucleotide biosynthesis, IMP => GDP,GTP (M00050)
- Pyrimidine ribonucleotide biosynthesis, UMP => UDP/UTP,CDP/CTP (M00052)
- Deoxyribonucleotide biosynthesis, ADP/GDP/CDP/UDP => dATP/dGTP/dCTP/dUTP (M00053)
- beta-Oxidation, acyl-CoA synthesis (M00086)
- CMP-KDO biosynthesis, ribulose-5P => CMP-KDO (M00063)
- ADP-LDmanHep biosynthesis, sedoheptulose-7P => ADP-LDmanHep (M00064)
- Cytochrome bd ubiquinol oxidase (M00153)
- Tyrosine degradation, tyrosine => homogentisate (M00044)
- Histidine degradation, histidine => N-formiminoglutamate => glutamate (M00045)
- NADH:quinone oxidoreductase, prokaryotes (M00144)
- Succinate dehydrogenase, prokaryotes (M00149)
- Citrate cycle, first carbon oxidation, oxaloacetate => 2-oxoglutarate (M00010)
- Citrate cycle, second carbon oxidation, 2-oxoglutarate => oxaloacetate (M00011)
- Glyoxylate cycle (M00012)
- Glycolysis, core module involving three-carbon compounds (M00002)
- Gluconeogenesis, oxaloacetate => fructose-6P (M00003)
- Pentose phosphate pathway (Pentose phosphate cycle) (M00004)
- PRPP biosynthesis, ribose-5P => PRPP (M00005)
- Pentose phosphate pathway, oxidative phase, glucose-6P => ribulose-5P (M00006)
- NAD biosynthesis, aspartate => quinolinate => NAD (M00115)
- Ubiquinone biosynthesis, prokaryotes, chorismate (+ polyprenyl-PP) => ubiquinol (M00117)
- Glutathione biosynthesis, glutamate => glutathione (M00118)
- Pantothenate biosynthesis, valine/L-aspartate => pantothenate (M00119)
- Pentose phosphate pathway, non-oxidative phase, fructose-6P => ribose-5P (M00007)
- Entner-Doudoroff pathway, glucose-6P => glyceraldehyde-3P + pyruvate (M00008)
- Citrate cycle (TCA cycle, Krebs cycle) (M00009)
- Proline biosynthesis, glutamate => proline (M00015)
- Lysine biosynthesis, succinyl-DAP pathway, aspartate => lysine (M00016)
- Threonine biosynthesis, aspartate => homoserine => threonine (M00018)
- Coenzyme A biosynthesis, pantothenate => CoA (M00120)
- Heme biosynthesis, plants and bacteria, glutamate => heme (M00121)
- Cobalamin biosynthesis, cobyrinate a,c-diamide => cobalamin (M00122)
- Biotin biosynthesis, pimeloyl-ACP/CoA => biotin (M00123)
- Acylglycerol degradation (M00098)
- Assimilatory sulfate reduction, sulfate => H2S (M00176)
- Homoprotocatechuate degradation, homoprotocatechuate => 2-oxohept-3-enedioate (M00533)
- Purine degradation, xanthine => urea (M00546)
- Cytochrome bc1 complex respiratory unit (M00151)
- Cytochrome c oxidase, prokaryotes (M00155)
- UDP-Glc biosynthesis, Glc => UDP-Glc (M00549)
- Galactonate degradation, De Ley-Doudoroff pathway, galactonate => glycerate-3P (M00552)
- Betaine biosynthesis, choline => betaine (M00555)
- Glycine cleavage system (M00621)
- Cytochrome o ubiquinol oxidase (M00417)
- Dissimilatory nitrate reduction, nitrate => ammonia (M00530)
- Nicotinate degradation, nicotinate => fumarate (M00622)
- Trehalose biosynthesis, D-glucose-1P => trehalose (M00565)
- Catechol ortho-cleavage, catechol => 3-oxoadipate (M00568)
- Isoleucine biosynthesis, threonine => 2-oxobutanoate => isoleucine (M00570)
- F-type ATPase, prokaryotes and chloroplasts (M00157)
- Phosphate acetyltransferase-acetate kinase pathway, acetyl-CoA => acetate (M00579)
- Leucine biosynthesis, 2-oxoisovalerate => 2-oxoisocaproate (M00432)
- Fatty acid biosynthesis, initiation (M00082)
- Fatty acid biosynthesis, elongation (M00083)
- CAM (Crassulacean acid metabolism), dark (M00168)
- Pyruvate oxidation, pyruvate => acetyl-CoA (M00307)
- beta-Oxidation (M00087)
- Phosphatidylethanolamine (PE) biosynthesis, PA => PS => PE (M00093)
- Salicylate degradation, salicylate => gentisate (M00638)
- Arginine biosynthesis, ornithine => arginine (M00844)
- dTDP-L-Rha biosynthesis, Glc-1P => dTDP-L-Rha (M00793)
- Glycogen biosynthesis, glucose-1P => glycogen/starch (M00854)
- Arginine succinyltransferase pathway, arginine => glutamate (M00879)
- Lipoic acid biosynthesis, plants and bacteria, octanoyl-ACP => dihydrolipoyl-E2/H (M00881)
- Molybdenum cofactor biosynthesis, GTP => molybdenum cofactor (M00880)
- Pyrimidine deoxyribonucleotide biosynthesis, UDP => dTTP (M00938)
- Betaine degradation, bacteria, betaine => pyruvate (M00975)
- Hydroxyproline degradation, trans-4-hydroxy-L-proline => 2-oxoglutarate (M00948)
- Proline degradation, proline => glutamate (M00970)
- Guanine ribonucleotide degradation, GMP => Urate (M00959)
- Cobalamin biosynthesis, aerobic, uroporphyrinogen III => precorrin 2 => cobyrinate a,c-diamide (M00925)
- UDP-GlcNAc biosynthesis, prokaryotes, Fru-6P => UDP-GlcNAc (M00909)
- Adenine ribonucleotide degradation, AMP => Urate (M00958)
- Ectoine degradation, ectoine => aspartate (M00919)
- UDP-MurNAc biosynthesis, Fru-6P => UDP-MurNAc (M00995)
- GDP-L-Fuc biosynthesis, GDP-Man => GDP-L-Fuc (M01016)
- PreQ1 biosynthesis, GTP => 7-Aminomethyl-7-deazaguanine (M00988)
- UDP-ManNAcA biosynthesis, UDP-GlcNAc => UDP-ManNAcA (M01014)
- UDP-MurNAc biosynthesis, anhMurNAc => UDP-MurNAc (M00996)
- Methylcitrate cycle (M00982)
- GDP-Man biosynthesis, Fru-6P => GDP-Man (M01000)
- GDP-6-deoxy-Tal biosynthesis, GDP-Man => GDP-6-deoxy-Tal (M01019)

Related pathways
- Glycolysis / Gluconeogenesis; Citrate cycle (TCA cycle); Pentose phosphate pathway; Pentose and glucuronate interconversions; Fructose and mannose metabolism; Galactose metabolism; Ascorbate and aldarate metabolism; Fatty acid biosynthesis; Fatty acid degradation; Steroid biosynthesis; Ubiquinone and other terpenoid-quinone biosynthesis; Oxidative phosphorylation; Arginine biosynthesis; Purine metabolism; Pyrimidine metabolism; Alanine, aspartate and glutamate metabolism; Glycine, serine and threonine metabolism; Monobactam biosynthesis; Cysteine and methionine metabolism; Valine, leucine and isoleucine degradation; Valine, leucine and isoleucine biosynthesis; Lysine biosynthesis; Lysine degradation; Arginine and proline metabolism; Carbapenem biosynthesis; Histidine metabolism; Tyrosine metabolism; Phenylalanine metabolism; Chlorocyclohexane and chlorobenzene degradation; Benzoate degradation; Fluorobenzoate degradation; Furfural degradation; Tryptophan metabolism; Phenylalanine, tyrosine and tryptophan biosynthesis; Novobiocin biosynthesis; beta-Alanine metabolism; Taurine and hypotaurine metabolism; Phosphonate and phosphinate metabolism; Selenocompound metabolism; Cyanoamino acid metabolism; D-Amino acid metabolism; Glutathione metabolism; Starch and sucrose metabolism; Amino sugar and nucleotide sugar metabolism; Streptomycin biosynthesis; Polyketide sugar unit biosynthesis; Acarbose and validamycin biosynthesis; Lipopolysaccharide biosynthesis; O-Antigen nucleotide sugar biosynthesis; Exopolysaccharide biosynthesis; Peptidoglycan biosynthesis; Teichoic acid biosynthesis; Glycerolipid metabolism; Inositol phosphate metabolism; Glycerophospholipid metabolism; Ether lipid metabolism; alpha-Linolenic acid metabolism; Pyruvate metabolism; Dioxin degradation; Xylene degradation; Toluene degradation; Polycyclic aromatic hydrocarbon degradation; Chloroalkane and chloroalkene degradation; Naphthalene degradation; Aminobenzoate degradation; Glyoxylate and dicarboxylate metabolism; Nitrotoluene degradation; Propanoate metabolism; Ethylbenzene degradation; Styrene degradation; Butanoate metabolism; C5-Branched dibasic acid metabolism; One carbon pool by folate; Methane metabolism; Carbon fixation by Calvin cycle; Other carbon fixation pathways; Thiamine metabolism; Riboflavin metabolism; Vitamin B6 metabolism; Nicotinate and nicotinamide metabolism; Pantothenate and CoA biosynthesis; Biotin metabolism; Lipoic acid metabolism; Folate biosynthesis; Atrazine degradation; Porphyrin metabolism; Terpenoid backbone biosynthesis; Limonene degradation; Carotenoid biosynthesis; Pinene, camphor and geraniol degradation; Sesquiterpenoid and triterpenoid biosynthesis; Nitrogen metabolism; Sulfur metabolism; Caprolactam degradation; Degradation of flavonoids; Steroid degradation; Biosynthesis of various antibiotics; Biosynthesis of various plant secondary metabolites; Biosynthesis of unsaturated fatty acids
